Pathway: Metabolic pathways - Rhodococcus koreensis (part 5 of 12)
KEGG pathway rko01100
Organism: Rhodococcus koreensis (Prokaryotes > Bacteria > Actinomycetota > Rhodococcus)
Projected from a reference pathway through KEGG orthologs, so not all of it need apply to this organism.

Cysteine biosynthesis, serine => cysteine (module M00021, complete in this genome)
Step 1: L-Serine <=> O-Acetyl-L-serine. L-Serine + Acetyl-CoA <=> O-Acetyl-L-serine + CoA (R00586, EC 2.3.1.30). Catalysed by serine O-acetyltransferase: JWS14_29830, JWS14_29850.
Step 2: O-Acetyl-L-serine + Hydrogen sulfide <=> L-Cysteine. O-Acetyl-L-serine + Hydrogen sulfide <=> L-Cysteine + Acetate (R00897, EC 2.5.1.47). Catalysed by cysteine synthase: JWS14_10365.

Phosphate acetyltransferase-acetate kinase pathway, acetyl-CoA => acetate (module M00579, complete in this genome)
Step 1: Acetyl-CoA <=> Acetyl phosphate. Acetyl-CoA + Orthophosphate <=> CoA + Acetyl phosphate (R00230, EC 2.3.1.8). Catalysed by phosphotransacetylase: JWS14_18670; phosphate acetyltransferase: pta (JWS14_11475).
Step 2: Acetyl phosphate <=> Acetate. ATP + Acetate <=> ADP + Acetyl phosphate (R00315, EC 2.7.2.1). Catalysed by acetate kinase: JWS14_11470.

Meromycolic acid biosynthesis, initiation and elongation FAS II (KasA and KasB) (module M00886, partly present)
Step 1: Acetyl-CoA <=> Malonyl-CoA. Reaction R00742 (JWS14_13855, JWS14_17300, JWS14_13850, JWS14_17305, JWS14_34480, JWS14_00340, JWS14_20155, JWS14_34185, JWS14_06235), as in step 1 of module M00885.
Step 2: Malonyl-CoA + Acyl-carrier protein <=> Malonyl-[acyl-carrier protein]. Reaction R01626 (JWS14_06220, JWS14_07340), as in step 2 of module M00885.
Step 3: Long-chain acyl-CoA + Malonyl-[acyl-carrier protein] => Long-chain 3-oxoacyl-[acyl-carrier protein]. Reaction R13257 (JWS14_28525, JWS14_39915), as in step 3 of module M00885.
Step 4: From the product of step 2: Long-chain acyl-[acyl-carrier protein] + Malonyl-[acyl-carrier protein] => Long-chain 3-oxoacyl-[acyl-carrier protein]. Reaction R13258 (JWS14_06230), as in step 4 of module M00885.
Step 5: Long-chain 3-oxoacyl-[acyl-carrier protein] => Long-chain (3R)-3-hydroxyacyl-[acyl-carrier protein]. Reaction R13259 (JWS14_37780, fabG), as in step 5 of module M00885.
Step 6: Long-chain (3R)-3-hydroxyacyl-[acyl-carrier protein] => Long-chain trans-2-enoyl-[acyl-carrier protein]. Reaction R13260 (JWS14_10145, hadB), as in step 6 of module M00885.
Step 7: Long-chain trans-2-enoyl-[acyl-carrier protein] => Long-chain acyl-[acyl-carrier protein]. Reaction R13261 (fabI), as in step 7 of module M00885.
Step 8: From the product of step 2: Very-long-chain acyl-[acyl-carrier protein] + Malonyl-[acyl-carrier protein] => Very-long-chain 3-oxoacyl-[acyl-carrier protein]. Reaction R13262 (JWS14_06230), as in step 8 of module M00885.
Step 9: Very-long-chain 3-oxoacyl-[acyl-carrier protein] => Very-long-chain (3R)-3-hydroxyacyl-[acyl-carrier protein]. Reaction R13263 (JWS14_37780, fabG), as in step 9 of module M00885.
Step 10: Very-long-chain (3R)-3-hydroxyacyl-[acyl-carrier protein] => Very-long-chain trans-2-enoyl-[acyl-carrier protein]. Reaction R13264 (JWS14_10145, hadB), as in step 10 of module M00885.
Step 11: Very-long-chain trans-2-enoyl-[acyl-carrier protein] => Very-long-chain acyl-[acyl-carrier protein]. Reaction R13265 (fabI), as in step 11 of module M00885.
Step 12: From the product of step 2: Ultra-long-chain mono-unsaturated acyl-[acyl-carrier protein] + Malonyl-[acyl-carrier protein] <=> Ultra-long-chain mono-unsaturated 3-oxo-fatty acyl-[acyl-carrier protein]. Reaction R13266 (JWS14_06230), as in step 12 of module M00885.
Step 13: Ultra-long-chain mono-unsaturated 3-oxo-fatty acyl-[acyl-carrier protein] <=> Ultra-long-chain mono-unsaturated (3R)-3-hydroxyacyl-[acyl-carrier protein]. Reaction R13267 (JWS14_37780, fabG), as in step 13 of module M00885.
Step 14: Ultra-long-chain mono-unsaturated (3R)-3-hydroxyacyl-[acyl-carrier protein] <=> Ultra-long-chain mono-unsaturated trans-2-enoyl-[acyl-carrier protein]. Reaction R13268 (JWS14_10145, hadB), as in step 14 of module M00885.
Step 15: Ultra-long-chain mono-unsaturated trans-2-enoyl-[acyl-carrier protein] <=> Ultra-long-chain mono-unsaturated acyl-[acyl-carrier protein]. Reaction R13269 (fabI), as in step 15 of module M00885.
Step 16: From the product of step 2: Ultra-long-chain di-unsaturated acyl-[acyl-carrier protein] + Malonyl-[acyl-carrier protein] <=> Ultra-long-chain di-unsaturated 3-oxo-fatty acyl-[acyl-carrier protein]. Reaction R13270. No gene is listed for this step.
Step 17: Ultra-long-chain di-unsaturated 3-oxo-fatty acyl-[acyl-carrier protein] <=> Ultra-long-chain di-unsaturated (3R)-3-hydroxyacyl-[acyl-carrier protein]. Ultra-long-chain di-unsaturated (3R)-3-hydroxyacyl-[acyl-carrier protein] + NADP+ <=> Ultra-long-chain di-unsaturated 3-oxo-fatty acyl-[acyl-carrier protein] + NADPH + H+ (R13271, EC 1.1.1.-). Catalysed by meromycolic acid 3-oxoacyl-[acyl-carrier protein] reductase: JWS14_37780, fabG.
Step 18: Ultra-long-chain di-unsaturated (3R)-3-hydroxyacyl-[acyl-carrier protein] <=> Ultra-long-chain di-unsaturated trans-2-enoyl-[acyl-carrier protein]. Ultra-long-chain di-unsaturated (3R)-3-hydroxyacyl-[acyl-carrier protein] <=> Ultra-long-chain di-unsaturated trans-2-enoyl-[acyl-carrier protein] + H2O (R13272, EC 4.2.1.-). Catalysed by meromycolic acid (3R)-3-hydroxyacyl-[acyl-carrier protein] dehydratase HadB: hadB.
Step 19: Ultra-long-chain di-unsaturated trans-2-enoyl-[acyl-carrier protein] <=> Ultra-long-chain di-unsaturated acyl-[acyl-carrier protein]. Ultra-long-chain di-unsaturated acyl-[acyl-carrier protein] + NAD+ <=> Ultra-long-chain di-unsaturated trans-2-enoyl-[acyl-carrier protein] + NADH + H+ (R13273, EC 1.3.1.118). Catalysed by meromycolic acid enoyl-[acyl-carrier protein] reductase: fabI.

Reductive citrate cycle (Arnon-Buchanan cycle) (module M00173, partly present)
Step 1: Acetyl-CoA <=> Pyruvate. Reaction R01196 (JWS14_12445, JWS14_40200, JWS14_12430, JWS14_40205), as in the alternative to steps 1-3 of module M00307.
Step 2: Pyruvate <=> Phosphoenolpyruvate. ATP + Pyruvate + H2O <=> AMP + Phosphoenolpyruvate + Orthophosphate (R00199, EC 2.7.9.2). Catalysed by pyruvate, water dikinase: ppsA (JWS14_01055), JWS14_43525, JWS14_49605. Alternatively: ATP + Pyruvate + Orthophosphate <=> AMP + Phosphoenolpyruvate + Diphosphate (R00206, EC 2.7.9.1). Catalysed by pyruvate, orthophosphate dikinase: JWS14_17310, JWS14_20730, JWS14_43710.
Step 3: Phosphoenolpyruvate <=> Oxaloacetate. Orthophosphate + Oxaloacetate <=> H2O + Phosphoenolpyruvate + CO2 (R00345, EC 4.1.1.31). Catalysed by phosphoenolpyruvate carboxylase: ppc (JWS14_37585).
- Alternative to steps 2-3: Pyruvate <=> Oxaloacetate. ATP + Pyruvate + HCO3- <=> ADP + Orthophosphate + Oxaloacetate (R00344, EC 6.4.1.1). Catalysed by pyruvate carboxylase: JWS14_35330.
Step 4: Oxaloacetate <=> (S)-Malate. Reaction R00342 (JWS14_33970), as in step 10 of module M00009.
Step 5: (S)-Malate <=> Fumarate. Reaction R01082 (JWS14_32240, JWS14_32055), as in step 9 of module M00009.
Step 6: Fumarate <=> Succinate. Reaction R02164 (JWS14_05455, JWS14_33980, JWS14_05450, JWS14_33975, sdhC, JWS14_15640, JWS14_33985), as in step 8 of module M00009.
Step 7: Succinate <=> Succinyl-CoA. Reaction R00405 (sucD, sucC), as in step 7 of module M00009.
Step 8: Succinyl-CoA <=> 2-Oxoglutarate. Reaction R01197 (JWS14_12445, JWS14_40200, JWS14_12430, JWS14_40205), as in the alternative to steps 4-5 of module M00009.
Step 9: 2-Oxoglutarate <=> Isocitrate. Reaction R00267 (JWS14_25845, JWS14_33940), as in step 3 of module M00009.
Step 10: Isocitrate <=> cis-Aconitate. Reaction R01900 (JWS14_12510, acnA), as in step 2 of module M00009.
Step 11: cis-Aconitate <=> Citrate. Reaction R01325 (JWS14_12510, acnA), as in step 2 of module M00009.
Step 12: Citrate <=> (3S)-Citryl-CoA. Reaction R01322. No gene is listed for this step.
Step 13: (3S)-Citryl-CoA <=> Oxaloacetate + Acetyl-CoA. Reaction R00354. No gene is listed for this step.

Tetrahydrofolate biosynthesis, GTP => THF (module M00126, partly present)
Step 1: GTP <=> Formamidopyrimidine nucleoside triphosphate. GTP + H2O <=> Formamidopyrimidine nucleoside triphosphate (R00428, EC 3.5.4.16). Catalysed by GTP cyclohydrolase IA: folE (JWS14_23835).
Step 2: Formamidopyrimidine nucleoside triphosphate <=> 2,5-Diaminopyrimidine nucleoside triphosphate. Formamidopyrimidine nucleoside triphosphate + H2O <=> 2,5-Diaminopyrimidine nucleoside triphosphate + Formate (R05046, EC 3.5.4.16). Catalysed by GTP cyclohydrolase IA: folE.
Step 3: 2,5-Diaminopyrimidine nucleoside triphosphate <=> 2,5-Diamino-6-(5'-triphosphoryl-3',4'-trihydroxy-2'-oxopentyl)-amino-4-oxopyrimidine (R05048, EC 3.5.4.16). Catalysed by GTP cyclohydrolase IA: folE.
Step 4: 2,5-Diamino-6-(5'-triphosphoryl-3',4'-trihydroxy-2'-oxopentyl)-amino-4-oxopyrimidine <=> 7,8-Dihydroneopterin 3'-triphosphate. 7,8-Dihydroneopterin 3'-triphosphate + H2O <=> 2,5-Diamino-6-(5'-triphosphoryl-3',4'-trihydroxy-2'-oxopentyl)-amino-4-oxopyrimidine (R04639, EC 3.5.4.16). Catalysed by GTP cyclohydrolase IA: folE.
Step 5: 7,8-Dihydroneopterin 3'-triphosphate <=> Dihydroneopterin phosphate. Reaction R04638. No gene is listed for this step.
Step 6: Dihydroneopterin phosphate <=> 7,8-Dihydroneopterin. Reaction R04621. No gene is listed for this step.
Step 7: 7,8-Dihydroneopterin <=> 6-(Hydroxymethyl)-7,8-dihydropterin. 7,8-Dihydroneopterin <=> Glycolaldehyde + 6-(Hydroxymethyl)-7,8-dihydropterin (R03504, EC 4.1.2.25). Catalysed by 7,8-dihydroneopterin aldolase/epimerase/oxygenase: folB (JWS14_23845).
Step 8: 6-(Hydroxymethyl)-7,8-dihydropterin <=> 6-Hydroxymethyl-7,8-dihydropterin diphosphate. ATP + 6-(Hydroxymethyl)-7,8-dihydropterin <=> AMP + 6-Hydroxymethyl-7,8-dihydropterin diphosphate (R03503, EC 2.7.6.3). Catalysed by 2-amino-4-hydroxy-6-hydroxymethyldihydropteridine diphosphokinase: folK (JWS14_23850).
Step 9: From the product of step 7: 6-(Hydroxymethyl)-7,8-dihydropterin <=> Dihydropteroate. 6-(Hydroxymethyl)-7,8-dihydropterin + 4-Aminobenzoate <=> Dihydropteroate + H2O (R03066, EC 2.5.1.15). Catalysed by dihydropteroate synthase: folP (JWS14_09340), folP (JWS14_23840), folP (JWS14_32590).
Step 10: From the product of step 8: 6-Hydroxymethyl-7,8-dihydropterin diphosphate <=> Dihydropteroate. 6-Hydroxymethyl-7,8-dihydropterin diphosphate + 4-Aminobenzoate <=> Diphosphate + Dihydropteroate (R03067, EC 2.5.1.15). Catalysed by dihydropteroate synthase: folP.
Step 11: Dihydropteroate <=> Dihydrofolate. ATP + Dihydropteroate + L-Glutamate <=> ADP + Orthophosphate + Dihydrofolate (R02237, EC 6.3.2.12, 6.3.2.17). Catalysed by dihydrofolate synthase / folylpolyglutamate synthase: JWS14_06810, JWS14_16810.
Step 12: Dihydrofolate <=> Tetrahydrofolate. Tetrahydrofolate + NAD+ <=> Dihydrofolate + NADH + H+ (R00936, EC 1.5.1.3). Catalysed by dihydrofolate reductase: JWS14_11725. Alternatively: Tetrahydrofolate + NADP+ <=> Dihydrofolate + NADPH + H+ (R00939, EC 1.5.1.3). Catalysed by dihydrofolate reductase: JWS14_11725.

Heme biosynthesis, plants and bacteria, glutamate => heme (module M00121, partly present)
Step 1: L-Glutamate <=> L-Glutamyl-tRNA(Glu). tRNA(Glu) + L-Glutamate + ATP <=> L-Glutamyl-tRNA(Glu) + Diphosphate + AMP (R05578, EC 6.1.1.17). Catalysed by glutamyl-tRNA synthetase: gluQRS (JWS14_22785), JWS14_35210.
Step 2: L-Glutamyl-tRNA(Glu) <=> (S)-4-Amino-5-oxopentanoate. Reaction R04109 (JWS14_10485), as in step 1 of module M00926.
Step 3: (S)-4-Amino-5-oxopentanoate <=> 5-Aminolevulinate. Reaction R02272 (hemL, JWS14_31355), as in step 2 of module M00926.
Step 4: 5-Aminolevulinate <=> Porphobilinogen. Reaction R00036 (hemB), as in step 3 of module M00926.
Step 5: Porphobilinogen <=> Hydroxymethylbilane. Reaction R00084 (hemC), as in step 4 of module M00926.
Step 6: Hydroxymethylbilane <=> Uroporphyrinogen III. Reaction R03165 (JWS14_32445, JWS14_34605, JWS14_10475), as in step 5 of module M00926.
Step 7: Uroporphyrinogen III <=> Coproporphyrinogen III. Reaction R03197 (hemE), as in step 6 of module M00926.
Step 8: Coproporphyrinogen III <=> Protoporphyrinogen IX. Reaction R03220 or R06895. No gene is listed for this step.
Step 9: Protoporphyrinogen IX <=> Protoporphyrin. Protoporphyrinogen IX + 3 Oxygen <=> Protoporphyrin + 3 Hydrogen peroxide (R03222, EC 1.3.3.4). Catalysed by protoporphyrinogen/coproporphyrinogen III oxidase: JWS14_36965.
Step 10: Protoporphyrin <=> Heme. Protoporphyrin + Fe2+ <=> Heme + 2 H+ (R00310, EC 4.98.1.1). Catalysed by protoporphyrin/coproporphyrin ferrochelatase: JWS14_37790.

Catechol meta-cleavage, catechol => acetyl-CoA / 4-methylcatechol => propanoyl-CoA (module M00569, partly present)
Step 1: Catechol <=> 2-Hydroxymuconate semialdehyde. Reaction R00816. No gene is listed for this step.
Step 2: 2-Hydroxymuconate semialdehyde <=> 2-Hydroxymuconate. 2-Hydroxymuconate semialdehyde + NAD+ + H2O <=> 2-Hydroxymuconate + NADH + H+ (R02762, EC 1.2.1.85). Catalysed by aminomuconate-semialdehyde/2-hydroxymuconate-6-semialdehyde dehydrogenase: JWS14_41345.
Step 3: 2-Hydroxymuconate <=> gamma-Oxalocrotonate (R03966, EC 5.3.2.6). Catalysed by 4-oxalocrotonate tautomerase: JWS14_05305, JWS14_41320.
Step 4: gamma-Oxalocrotonate <=> 2-Hydroxy-2,4-pentadienoate. gamma-Oxalocrotonate <=> 2-Hydroxy-2,4-pentadienoate + CO2 (R02602, EC 4.1.1.77). Catalysed by 2-oxo-3-hexenedioate decarboxylase: JWS14_41315.
Step 5: 2-Hydroxy-2,4-pentadienoate <=> 4-Hydroxy-2-oxopentanoate. 2-Hydroxy-2,4-pentadienoate + H2O <=> 4-Hydroxy-2-oxopentanoate (R02601, EC 4.2.1.80). Catalysed by 2-keto-4-pentenoate hydratase: JWS14_15315, JWS14_19335, JWS14_24455, JWS14_31715, JWS14_41310.
Step 6: 4-Hydroxy-2-oxopentanoate <=> Pyruvate + Acetaldehyde. Acetaldehyde + Pyruvate <=> 4-Hydroxy-2-oxopentanoate (R00750, EC 4.1.3.39). Catalysed by 4-hydroxy 2-oxovalerate aldolase: dmpG (JWS14_19325), dmpG (JWS14_24465), dmpG (JWS14_31725), dmpG (JWS14_41340), dmpG (JWS14_47125).
Step 7: Acetaldehyde <=> Acetyl-CoA. Acetaldehyde + CoA + NAD+ <=> Acetyl-CoA + NADH + H+ (R00228, EC 1.2.1.10). Catalysed by acetaldehyde dehydrogenase: JWS14_19330, JWS14_24460, JWS14_31720, JWS14_41335, JWS14_47120.
Step 8: New starting compound: 4-Methylcatechol <=> 2-Hydroxy-5-methyl-cis,cis-muconic semialdehyde. Reaction R05295. No gene is listed for this step.
Step 9: 2-Hydroxy-5-methyl-cis,cis-muconic semialdehyde <=> 2-Hydroxy-5-methyl-cis,cis-muconate. 2-Hydroxy-5-methyl-cis,cis-muconic semialdehyde + NAD+ + H2O <=> 2-Hydroxy-5-methyl-cis,cis-muconate + NADH + H+ (R05353, EC 1.2.1.85). Catalysed by aminomuconate-semialdehyde/2-hydroxymuconate-6-semialdehyde dehydrogenase: JWS14_41345.
Step 10: 2-Hydroxy-5-methyl-cis,cis-muconate <=> 2-Oxo-5-methyl-cis-muconate (R05389, EC 5.3.2.6). Catalysed by 4-oxalocrotonate tautomerase: JWS14_05305, JWS14_41320.
Step 11: 2-Oxo-5-methyl-cis-muconate <=> 2-Hydroxy-cis-hex-2,4-dienoate. 2-Oxo-5-methyl-cis-muconate <=> 2-Hydroxy-cis-hex-2,4-dienoate + CO2 (R05374, EC 4.1.1.77). Catalysed by 2-oxo-3-hexenedioate decarboxylase: JWS14_41315.
Step 12: 2-Hydroxy-cis-hex-2,4-dienoate <=> 4-Hydroxy-2-oxohexanoic acid. Reaction R05864. No gene is listed for this step.
Step 13: 4-Hydroxy-2-oxohexanoic acid <=> Pyruvate + Propanal. Reaction R05298. No gene is listed for this step.
Step 14: Propanal <=> Propanoyl-CoA. Reaction R09097. No gene is listed for this step.

Phenylacetate degradation, phenylaxetate => acetyl-CoA/succinyl-CoA (module M00878, partly present)
Step 1: Phenylacetic acid <=> Phenylacetyl-CoA. ATP + Phenylacetic acid + CoA <=> AMP + Diphosphate + Phenylacetyl-CoA (R02539, EC 6.2.1.30). Catalysed by phenylacetate-CoA ligase: paaF (JWS14_15020), JWS14_16170.
Step 2: Phenylacetyl-CoA <=> 2-(1,2-Epoxy-1,2-dihydrophenyl)acetyl-CoA. Phenylacetyl-CoA + Oxygen + NADPH + H+ <=> 2-(1,2-Epoxy-1,2-dihydrophenyl)acetyl-CoA + H2O + NADP+ (R09838, EC 1.14.13.149). Catalysed by ring-1,2-phenylacetyl-CoA epoxidase subunit PaaA: paaA (JWS14_15045); ring-1,2-phenylacetyl-CoA epoxidase subunit PaaB: paaB (JWS14_15040); ring-1,2-phenylacetyl-CoA epoxidase subunit PaaC: paaC (JWS14_15035); ring-1,2-phenylacetyl-CoA epoxidase subunit PaaD: paaJ (JWS14_15030); ring-1,2-phenylacetyl-CoA epoxidase subunit PaaE: paaK (JWS14_15025).
Step 3: 2-(1,2-Epoxy-1,2-dihydrophenyl)acetyl-CoA <=> 2-Oxepin-2(3H)-ylideneacetyl-CoA (R09837, EC 5.3.3.18). Catalysed by 2-(1,2-epoxy-1,2-dihydrophenyl)acetyl-CoA isomerase: JWS14_02655, JWS14_15050, JWS14_35310.
Step 4: 2-Oxepin-2(3H)-ylideneacetyl-CoA <=> 3-Oxo-5,6-dehydrosuberyl-CoA semialdehyde. 2-Oxepin-2(3H)-ylideneacetyl-CoA + H2O <=> 3-Oxo-5,6-dehydrosuberyl-CoA semialdehyde (R09836, EC 3.3.2.12). Catalysed by oxepin-CoA hydrolase / 3-oxo-5,6-dehydrosuberyl-CoA semialdehyde dehydrogenase: paaZ (JWS14_15070).
Step 5: 3-Oxo-5,6-dehydrosuberyl-CoA semialdehyde <=> 3-Oxo-5,6-dehydrosuberyl-CoA. 3-Oxo-5,6-dehydrosuberyl-CoA semialdehyde + NADP+ + H2O <=> 3-Oxo-5,6-dehydrosuberyl-CoA + NADPH + H+ (R09820, EC 1.2.1.91). Catalysed by oxepin-CoA hydrolase / 3-oxo-5,6-dehydrosuberyl-CoA semialdehyde dehydrogenase: paaZ.
Step 6: 3-Oxo-5,6-dehydrosuberyl-CoA <=> 5-Carboxy-2-pentenoyl-CoA. 3-Oxo-5,6-dehydrosuberyl-CoA + CoA <=> 5-Carboxy-2-pentenoyl-CoA + Acetyl-CoA (R09839, EC 2.3.1.223). Catalysed by 2-(1,2-epoxy-1,2-dihydrophenyl)acetyl-CoA isomerase: JWS14_02655, JWS14_15050, JWS14_35310.
Step 7: 5-Carboxy-2-pentenoyl-CoA <=> (3S)-3-Hydroxyadipyl-CoA. 5-Carboxy-2-pentenoyl-CoA + H2O <=> (3S)-3-Hydroxyadipyl-CoA (R06942, EC 4.2.1.17). Catalysed by enoyl-CoA hydratase: JWS14_07885, JWS14_22360, JWS14_24710, JWS14_24995, JWS14_35010, JWS14_38870; 3-hydroxyacyl-CoA dehydrogenase / enoyl-CoA hydratase / 3-hydroxybutyryl-CoA epimerase: JWS14_22910, JWS14_43825.
Step 8: (3S)-3-Hydroxyadipyl-CoA <=> 3-Oxoadipyl-CoA. (3S)-3-Hydroxyadipyl-CoA + NAD+ <=> 3-Oxoadipyl-CoA + NADH + H+ (R06941, EC 1.1.1.157, 1.1.1.35). Catalysed by 3-hydroxybutyryl-CoA dehydrogenase: JWS14_11085, JWS14_11525, JWS14_15055, JWS14_28045, JWS14_40210; 3-hydroxyacyl-CoA dehydrogenase / enoyl-CoA hydratase / 3-hydroxybutyryl-CoA epimerase: JWS14_22910, JWS14_43825.
Step 9: 3-Oxoadipyl-CoA <=> Succinyl-CoA. Succinyl-CoA + Acetyl-CoA <=> CoA + 3-Oxoadipyl-CoA (R00829, EC 2.3.1.16). Catalysed by acetyl-CoA acyltransferase: JWS14_16260, JWS14_25325, JWS14_25915, JWS14_31810, JWS14_38930, JWS14_44380, JWS14_02715, JWS14_11955, JWS14_13775, JWS14_14495, JWS14_16285, JWS14_17960, JWS14_21630, JWS14_30365, JWS14_36935, JWS14_43115, JWS14_43625, JWS14_44165, JWS14_46470.

Riboflavin biosynthesis, plants and bacteria, GTP => riboflavin/FMN/FAD (module M00125, partly present)
Step 1: GTP <=> 2,5-Diamino-6-(5-phospho-D-ribosylamino)pyrimidin-4(3H)-one. GTP + 4 H2O <=> Formate + 2,5-Diamino-6-(5-phospho-D-ribosylamino)pyrimidin-4(3H)-one + 2 Orthophosphate (R00425, EC 3.5.4.25). Catalysed by GTP cyclohydrolase II: JWS14_21730; 3,4-dihydroxy 2-butanone 4-phosphate synthase / GTP cyclohydrolase II: JWS14_17070, JWS14_42275, ribA (JWS14_15335), ribB (JWS14_15595), JWS14_37530, JWS14_38935, ribA (JWS14_42410), JWS14_45305.
Step 2: 2,5-Diamino-6-(5-phospho-D-ribosylamino)pyrimidin-4(3H)-one <=> 5-Amino-6-(5'-phosphoribosylamino)uracil. 2,5-Diamino-6-(5-phospho-D-ribosylamino)pyrimidin-4(3H)-one + H2O <=> 5-Amino-6-(5'-phosphoribosylamino)uracil + Ammonia (R03459, EC 3.5.4.26). Catalysed by diaminohydroxyphosphoribosylaminopyrimidine deaminase / 5-amino-6-(5-phosphoribosylamino)uracil reductase: ribD (JWS14_37520).
Step 3: 5-Amino-6-(5'-phosphoribosylamino)uracil <=> 5-Amino-6-(5'-phospho-D-ribitylamino)uracil. 5-Amino-6-(5'-phospho-D-ribitylamino)uracil + NADP+ <=> 5-Amino-6-(5'-phosphoribosylamino)uracil + NADPH + H+ (R03458, EC 1.1.1.193). Catalysed by diaminohydroxyphosphoribosylaminopyrimidine deaminase / 5-amino-6-(5-phosphoribosylamino)uracil reductase: ribD.
Step 4: 5-Amino-6-(5'-phospho-D-ribitylamino)uracil <=> 5-Amino-6-(1-D-ribitylamino)uracil. Reaction R07280. No gene is listed for this step.
Step 5: New starting compound: D-Ribulose 5-phosphate <=> L-3,4-Dihydroxybutan-2-one 4-phosphate. D-Ribulose 5-phosphate <=> L-3,4-Dihydroxybutan-2-one 4-phosphate + Formate (R07281, EC 4.1.99.12). Catalysed by 3,4-dihydroxy 2-butanone 4-phosphate synthase: JWS14_17070, JWS14_42275; 3,4-dihydroxy 2-butanone 4-phosphate synthase / GTP cyclohydrolase II: JWS14_17070, JWS14_42275, ribA, ribB, JWS14_37530, JWS14_38935, JWS14_45305.
Step 6: 5-Amino-6-(1-D-ribitylamino)uracil + L-3,4-Dihydroxybutan-2-one 4-phosphate <=> 6,7-Dimethyl-8-(D-ribityl)lumazine. 5-Amino-6-(1-D-ribitylamino)uracil + L-3,4-Dihydroxybutan-2-one 4-phosphate <=> 6,7-Dimethyl-8-(D-ribityl)lumazine + 2 H2O + Orthophosphate (R04457, EC 2.5.1.78). Catalysed by 6,7-dimethyl-8-ribityllumazine synthase: JWS14_08340, JWS14_37535.
Step 7: 6,7-Dimethyl-8-(D-ribityl)lumazine <=> Riboflavin. 2 6,7-Dimethyl-8-(D-ribityl)lumazine <=> Riboflavin + 5-Amino-6-(1-D-ribitylamino)uracil (R00066, EC 2.5.1.9). Catalysed by riboflavin synthase: JWS14_37525.
Step 8: Riboflavin <=> FMN. ATP + Riboflavin <=> ADP + FMN (R00549, EC 2.7.1.26). Catalysed by riboflavin kinase / FMN adenylyltransferase: JWS14_36005.
Step 9: FMN <=> FAD. ATP + FMN <=> Diphosphate + FAD (R00161, EC 2.7.7.2). Catalysed by riboflavin kinase / FMN adenylyltransferase: JWS14_36005.

Leucine degradation, leucine => acetoacetate + acetyl-CoA (module M00036, partly present)
Step 1: L-Leucine <=> 4-Methyl-2-oxopentanoate. L-Leucine + 2-Oxoglutarate <=> 4-Methyl-2-oxopentanoate + L-Glutamate (R01090, EC 2.6.1.42). Catalysed by branched-chain amino acid aminotransferase: JWS14_05955, JWS14_15700, JWS14_24015.
Step 2: 4-Methyl-2-oxopentanoate + Enzyme N6-(lipoyl)lysine => [Dihydrolipoyllysine-residue (2-methylpropanoyl)transferase] S-(3-methylbutanoyl)dihydrolipoyllysine. 4-Methyl-2-oxopentanoate + Thiamin diphosphate <=> 3-Methyl-1-hydroxybutyl-ThPP + CO2 (R07601, EC 1.2.4.4). Catalysed by 2-oxoisovalerate dehydrogenase E1 component subunit alpha: pdhA (JWS14_08095), pdhA (JWS14_16920), pdhA (JWS14_17595), pdhA (JWS14_42305); 2-oxoisovalerate dehydrogenase E1 component subunit beta: JWS14_08100, JWS14_16915, JWS14_17590, JWS14_42310; 2-oxoisovalerate dehydrogenase E1 component: JWS14_16625. Then: 3-Methyl-1-hydroxybutyl-ThPP + Enzyme N6-(lipoyl)lysine <=> [Dihydrolipoyllysine-residue (2-methylpropanoyl)transferase] S-(3-methylbutanoyl)dihydrolipoyllysine + Thiamin diphosphate (R07602, EC 1.2.4.4). Catalysed by 2-oxoisovalerate dehydrogenase E1 component subunit alpha: pdhA; 2-oxoisovalerate dehydrogenase E1 component subunit beta: JWS14_08100, JWS14_16915, JWS14_17590, JWS14_42310; 2-oxoisovalerate dehydrogenase E1 component: JWS14_16625.
Step 3: [Dihydrolipoyllysine-residue (2-methylpropanoyl)transferase] S-(3-methylbutanoyl)dihydrolipoyllysine <=> 3-Methylbutanoyl-CoA + Enzyme N6-(dihydrolipoyl)lysine. 3-Methylbutanoyl-CoA + Enzyme N6-(dihydrolipoyl)lysine <=> CoA + [Dihydrolipoyllysine-residue (2-methylpropanoyl)transferase] S-(3-methylbutanoyl)dihydrolipoyllysine (R04097, EC 2.3.1.168). Catalysed by 2-oxoisovalerate dehydrogenase E2 component (dihydrolipoyl transacylase): JWS14_08105, JWS14_16910, JWS14_17585, JWS14_42315.
Step 4: Enzyme N6-(dihydrolipoyl)lysine <=> Enzyme N6-(lipoyl)lysine. Reaction R07618 (lpdA), as in step 6 of module M00009.
Step 5: From the product of step 3: 3-Methylbutanoyl-CoA <=> 3-Methylcrotonyl-CoA. 3-Methylbutanoyl-CoA + FAD <=> 3-Methylcrotonyl-CoA + FADH2 (R04095, EC 1.3.8.7). Catalysed by acyl-CoA dehydrogenase: JWS14_02665, JWS14_03870, JWS14_07740, JWS14_09895, JWS14_12170, JWS14_13790, JWS14_13830, JWS14_14340, JWS14_14505, JWS14_16190, JWS14_16270, JWS14_17955, JWS14_19220, JWS14_21705, JWS14_26290, JWS14_31270, JWS14_31495, JWS14_32225, JWS14_34745, JWS14_35870, JWS14_38490, JWS14_38510, JWS14_38820, JWS14_43090, JWS14_43135, JWS14_43305, JWS14_44045, JWS14_44155, JWS14_46135, JWS14_46460, JWS14_47465, JWS14_47845, JWS14_48025.
Step 6: 3-Methylcrotonyl-CoA <=> 3-Methylglutaconyl-CoA. ATP + 3-Methylcrotonyl-CoA + HCO3- <=> ADP + Orthophosphate + 3-Methylglutaconyl-CoA (R04138, EC 6.4.1.4). Catalysed by 3-methylcrotonyl-CoA carboxylase alpha subunit: JWS14_33230; 3-methylcrotonyl-CoA carboxylase beta subunit: JWS14_33225.
Step 7: 3-Methylglutaconyl-CoA <=> (S)-3-Hydroxy-3-methylglutaryl-CoA. Reaction R02085. No gene is listed for this step.
Step 8: (S)-3-Hydroxy-3-methylglutaryl-CoA <=> Acetoacetate. (S)-3-Hydroxy-3-methylglutaryl-CoA <=> Acetyl-CoA + Acetoacetate (R01360, EC 4.1.3.4). Catalysed by hydroxymethylglutaryl-CoA lyase: JWS14_03860, JWS14_14485, JWS14_27185, JWS14_27935, JWS14_28720.

Menaquinone biosynthesis, chorismate (+ polyprenyl-PP) => menaquinol (module M00116, partly present)
Step 1: Chorismate <=> Isochorismate (R01717, EC 5.4.4.2). Catalysed by isochorismate synthase: JWS14_26490, JWS14_28465.
Step 2: Isochorismate <=> 2-Succinyl-5-enolpyruvyl-6-hydroxy-3-cyclohexene-1-carboxylate. Isochorismate + 2-Oxoglutarate <=> 2-Succinyl-5-enolpyruvyl-6-hydroxy-3-cyclohexene-1-carboxylate + CO2 (R08165, EC 2.2.1.9). Catalysed by 2-succinyl-5-enolpyruvyl-6-hydroxy-3-cyclohexene-1-carboxylate synthase: JWS14_10210.
Step 3: 2-Succinyl-5-enolpyruvyl-6-hydroxy-3-cyclohexene-1-carboxylate <=> (1R,6R)-6-Hydroxy-2-succinylcyclohexa-2,4-diene-1-carboxylate. Reaction R08166. No gene is listed for this step.
Step 4: (1R,6R)-6-Hydroxy-2-succinylcyclohexa-2,4-diene-1-carboxylate <=> 2-Succinylbenzoate. 2-Succinylbenzoate + H2O <=> (1R,6R)-6-Hydroxy-2-succinylcyclohexa-2,4-diene-1-carboxylate (R04031, EC 4.2.1.113). Catalysed by o-succinylbenzoate synthase: JWS14_10230.
Step 5: 2-Succinylbenzoate <=> 2-Succinylbenzoyl-CoA. ATP + 2-Succinylbenzoate + CoA <=> AMP + Diphosphate + 2-Succinylbenzoyl-CoA (R04030, EC 6.2.1.26). Catalysed by o-succinylbenzoate---CoA ligase: JWS14_10280.
Step 6: 2-Succinylbenzoyl-CoA <=> 1,4-Dihydroxy-2-naphthoyl-CoA. 2-Succinylbenzoyl-CoA <=> 1,4-Dihydroxy-2-naphthoyl-CoA + H2O (R07263, EC 4.1.3.36). Catalysed by naphthoate synthase: JWS14_10240, JWS14_13755, menB (JWS14_14475), JWS14_40285.
Step 7: 1,4-Dihydroxy-2-naphthoyl-CoA <=> 1,4-Dihydroxy-2-naphthoate. 1,4-Dihydroxy-2-naphthoyl-CoA + H2O <=> 1,4-Dihydroxy-2-naphthoate + CoA (R07262, EC 3.1.2.28). Catalysed by 1,4-dihydroxy-2-naphthoyl-CoA hydrolase: JWS14_37970.
Step 8: 1,4-Dihydroxy-2-naphthoate + all-trans-Polyprenyl diphosphate <=> Demethylmenaquinol. all-trans-Polyprenyl diphosphate + 1,4-Dihydroxy-2-naphthoate <=> Demethylmenaquinol + Diphosphate + CO2 (R10757, EC 2.5.1.74). Catalysed by 1,4-dihydroxy-2-naphthoate polyprenyltransferase: JWS14_10335.
Step 9: Demethylmenaquinol <=> Menaquinol. Demethylmenaquinol + S-Adenosyl-L-methionine <=> Menaquinol + S-Adenosyl-L-homocysteine (R09736, EC 2.1.1.163). Catalysed by demethylmenaquinone methyltransferase / 2-methoxy-6-polyprenyl-1,4-benzoquinol methylase: JWS14_10190.

C5 isoprenoid biosynthesis, non-mevalonate pathway (module M00096, partly present)
Step 1: D-Glyceraldehyde 3-phosphate + Pyruvate <=> 1-Deoxy-D-xylulose 5-phosphate. Pyruvate + D-Glyceraldehyde 3-phosphate <=> 1-Deoxy-D-xylulose 5-phosphate + CO2 (R05636, EC 2.2.1.7). Catalysed by 1-deoxy-D-xylulose-5-phosphate synthase: JWS14_36885.
Step 2: 1-Deoxy-D-xylulose 5-phosphate <=> 2-C-Methyl-D-erythritol 4-phosphate. 2-C-Methyl-D-erythritol 4-phosphate + NADP+ <=> 1-Deoxy-D-xylulose 5-phosphate + NADPH + H+ (R05688, EC 1.1.1.267). Catalysed by 1-deoxy-D-xylulose-5-phosphate reductoisomerase: JWS14_35655.
Step 3: 2-C-Methyl-D-erythritol 4-phosphate <=> 4-(Cytidine 5'-diphospho)-2-C-methyl-D-erythritol. 2-C-Methyl-D-erythritol 4-phosphate + CTP <=> 4-(Cytidine 5'-diphospho)-2-C-methyl-D-erythritol + Diphosphate (R05633, EC 2.7.7.60). Catalysed by 2-C-methyl-D-erythritol 4-phosphate cytidylyltransferase: JWS14_24105.
Step 4: 4-(Cytidine 5'-diphospho)-2-C-methyl-D-erythritol <=> 2-Phospho-4-(cytidine 5'-diphospho)-2-C-methyl-D-erythritol. 4-(Cytidine 5'-diphospho)-2-C-methyl-D-erythritol + ATP <=> 2-Phospho-4-(cytidine 5'-diphospho)-2-C-methyl-D-erythritol + ADP (R05634, EC 2.7.1.148). Catalysed by 4-diphosphocytidyl-2-C-methyl-D-erythritol kinase: JWS14_31095.
Step 5: 2-Phospho-4-(cytidine 5'-diphospho)-2-C-methyl-D-erythritol <=> 2-C-Methyl-D-erythritol 2,4-cyclodiphosphate. 2-Phospho-4-(cytidine 5'-diphospho)-2-C-methyl-D-erythritol <=> 2-C-Methyl-D-erythritol 2,4-cyclodiphosphate + CMP (R05637, EC 4.6.1.12). Catalysed by 2-C-methyl-D-erythritol 2,4-cyclodiphosphate synthase: JWS14_24110.
Step 6: 2-C-Methyl-D-erythritol 2,4-cyclodiphosphate <=> 1-Hydroxy-2-methyl-2-butenyl 4-diphosphate. 2-C-Methyl-D-erythritol 2,4-cyclodiphosphate + 2 Reduced ferredoxin <=> 1-Hydroxy-2-methyl-2-butenyl 4-diphosphate + H2O + 2 Oxidized ferredoxin (R08689, EC 1.17.7.1). Catalysed by (E)-4-hydroxy-3-methylbut-2-enyl-diphosphate synthase: ispG (JWS14_35670). Alternatively: 1-Hydroxy-2-methyl-2-butenyl 4-diphosphate + H2O + Oxidized flavodoxin <=> 2-C-Methyl-D-erythritol 2,4-cyclodiphosphate + Reduced flavodoxin (R10859, EC 1.17.7.3). Catalysed by (E)-4-hydroxy-3-methylbut-2-enyl-diphosphate synthase: ispG.
Step 7: 1-Hydroxy-2-methyl-2-butenyl 4-diphosphate <=> Isopentenyl diphosphate. 1-Hydroxy-2-methyl-2-butenyl 4-diphosphate + 2 Reduced ferredoxin + 2 H+ <=> Isopentenyl diphosphate + 2 Oxidized ferredoxin + H2O (R05884, EC 1.17.7.4). Catalysed by 4-hydroxy-3-methylbut-2-en-1-yl diphosphate reductase: JWS14_32085.
Step 8: Isopentenyl diphosphate <=> Dimethylallyl diphosphate. Reaction R01123. No gene is listed for this step.

Lysine degradation, bacteria, L-lysine => glutarate => succinate/acetyl-CoA (module M00957, partly present)
Step 1: L-Lysine <=> 5-Aminopentanamide. L-Lysine + Oxygen <=> 5-Aminopentanamide + CO2 + H2O (R00449, EC 1.13.12.2). Catalysed by lysine 2-monooxygenase: JWS14_18540.
Step 2: 5-Aminopentanamide <=> 5-Aminopentanoate. 5-Aminopentanamide + H2O <=> 5-Aminopentanoate + Ammonia (R02273, EC 3.5.1.30). Catalysed by 5-aminopentanamidase: JWS14_18535.
Step 3: 5-Aminopentanoate <=> 5-Oxopentanoate. 5-Aminopentanoate + 2-Oxoglutarate <=> 5-Oxopentanoate + L-Glutamate (R02274, EC 2.6.1.48). Catalysed by 4-aminobutyrate aminotransferase / (S)-3-amino-2-methylpropionate transaminase / 5-aminovalerate transaminase: gabT.
